Glycerolipid metabolism in an organism or community that the file does not name
Subsystem of P1_G3 (Mvgnu/glyclact), a genome-scale metabolic model of an organism or community that the file does not name. It holds 3 reactions and 9 genes.
The model file names no subsystems; reactions are grouped by the subsystem or pathway that their identifiers have in BiGG, VMH, KEGG or MetaCyc, so a group may be only a fragment of its pathway.

- D-Glyceraldehyde + H+ + NADPH ⇌ Glycerol + NADP+ in the cytosol. Alcohol dehydrogenase  glycerol  NADP (EC 1.1.1.2, 1.1.1.21, 1.1.1.372, 1.1.1.72), encoded by IHANNKHC_00506 or IHANNKHC_04042.
- ATP + Dihydroxyacetone → ADP + Dihydroxyacetone phosphate + H+ in the cytosol. Dihydroxyacetone kinase (EC 2.7.1.29), encoded by IHANNKHC_03128 or IHANNKHC_03361.
- D-Glyceraldehyde + H2O + NAD+ → (R)-Glycerate + 2 H+ + NADH in the cytosol. D-Glyceraldehyde dehydrogenase (EC 1.2.1.3), encoded by IHANNKHC_02006 or IHANNKHC_03297 or IHANNKHC_03703 or IHANNKHC_04031 or IHANNKHC_04095.